GCA_010120595.1 (dienerlab/2026_strain_course): guanine and guanosine salvage II
Organism: an organism or community that the file does not name
7 reactions and 3 genes.

reaction | equation | compartment | EC | gene rule | PMID
AMP:diphosphate phospho-D-ribosyltransferase | PRPP + Adenine → PPi + H+ + AMP | cytosol | 2.4.2.8 | CP038020_1_1754 or CP038020_1_422 | -
IMP:diphosphate phospho-D-ribosyltransferase | PRPP + HYXN → PPi + H+ + IMP | cytosol | 2.4.2.8 | CP038020_1_422 | -
GMP:diphosphate 5-phospho-alpha-D-ribosyltransferase | PRPP + Guanine → PPi + H+ + GMP | cytosol | 2.4.2.8 | CP038020_1_1754 or CP038020_1_422 | -
XMP:pyrophosphate phosphoribosyltransferase | PRPP + XAN → PPi + H+ + XMP | cytosol | 2.4.2.8 | CP038020_1_1871 or CP038020_1_422 | -
6-thioinosine 5'-monophosphate:diphosphate phospho-D-ribosyltransferase | PRPP + Mercaptopurine ⇌ PPi + 6-Thioinosine 5'-monophosphate | cytosol | 2.4.2.8 | CP038020_1_422 | -
6-methylthiopurine 5'-monophosphate ribonucleotide:diphosphate phospho-D-ribosyltransferase | PRPP + 6-Methylmercaptopurine → PPi + 6-Methylthioinosine-5'-monophosphate | cytosol | 2.4.2.8 | CP038020_1_422 | -
6-thioguanosine monophosphate:diphosphate phospho-D-ribosyltransferase | PRPP + Thioguanine ⇌ PPi + 6-Thioguanosine monophosphate | cytosol | 2.4.2.8 | CP038020_1_422 | -

Genes: CP038020_1_1754, CP038020_1_422, CP038020_1_1871